A KEGG organism pathway
Organism: Acetobacter pasteurianus IFO 3283-12 (Prokaryotes > Bacteria > Alphaproteobacteria > Acetobacter)
Genes are placed on KEGG's reference pathway by orthology. The organism may not use every step.
Only part of this genome's gene assignments is listed here.

Reaction sequence 1:
1. beta-D-Glucose 6-phosphate => D-Glucono-1,5-lactone 6-phosphate. beta-D-Glucose 6-phosphate + NADP+ <=> D-Glucono-1,5-lactone 6-phosphate + NADPH + H+ (R02736, EC 1.1.1.363, 1.1.1.49). Catalysed by glucose-6-phosphate 1-dehydrogenase: APA12_18870. Alternatively: beta-D-Glucose 6-phosphate + NAD+ <=> D-Glucono-1,5-lactone 6-phosphate + NADH + H+ (R10907, EC 1.1.1.363). Catalysed by glucose-6-phosphate 1-dehydrogenase: APA12_18870.
2. D-Glucono-1,5-lactone 6-phosphate => 6-Phospho-D-gluconate. D-Glucono-1,5-lactone 6-phosphate + H2O <=> 6-Phospho-D-gluconate (R02035, EC 3.1.1.31). Catalysed by 6-phosphogluconolactonase: APA12_23150; 6-phosphogluconolactonase: APA12_11250.
3. 6-Phospho-D-gluconate => D-Ribulose 5-phosphate. 6-Phospho-D-gluconate + NADP+ <=> D-Ribulose 5-phosphate + CO2 + NADPH + H+ (R01528, EC 1.1.1.44). Catalysed by 6-phosphogluconate dehydrogenase: APA12_23130. Alternatively: 6-Phospho-D-gluconate + NAD+ <=> D-Ribulose 5-phosphate + CO2 + NADH + H+ (R10221, EC 1.1.1.343). Catalysed by 6-phosphogluconate dehydrogenase: APA12_23130.
4. D-Ribulose 5-phosphate <=> D-Xylulose 5-phosphate (R01529, EC 5.1.3.1). Catalysed by ribulose-phosphate 3-epimerase: APA12_08750.
5. From the product of step 3: D-Ribulose 5-phosphate <=> D-Ribose 5-phosphate. D-Ribose 5-phosphate <=> D-Ribulose 5-phosphate (R01056, EC 5.3.1.6). Catalysed by ribose 5-phosphate isomerase A: APA12_23160.
6. D-Ribose 5-phosphate + D-Xylulose 5-phosphate <=> Sedoheptulose 7-phosphate + D-Glyceraldehyde 3-phosphate. Sedoheptulose 7-phosphate + D-Glyceraldehyde 3-phosphate <=> D-Ribose 5-phosphate + D-Xylulose 5-phosphate (R01641, EC 2.2.1.1). Catalysed by transketolase: APA12_00390, APA12_23110.
7. Sedoheptulose 7-phosphate + D-Glyceraldehyde 3-phosphate <=> D-Erythrose 4-phosphate + D-Fructose 6-phosphate (R08575, EC 2.2.1.2). Catalysed by transaldolase / glucose-6-phosphate isomerase: APA12_23120.
8. D-Erythrose 4-phosphate + D-Xylulose 5-phosphate <=> D-Fructose 6-phosphate + D-Glyceraldehyde 3-phosphate. D-Fructose 6-phosphate + D-Glyceraldehyde 3-phosphate <=> D-Erythrose 4-phosphate + D-Xylulose 5-phosphate (R01067, EC 2.2.1.1). Catalysed by transketolase: APA12_00390, APA12_23110.
9. D-Fructose 6-phosphate <=> alpha-D-Glucose 6-phosphate. alpha-D-Glucose 6-phosphate <=> D-Fructose 6-phosphate (R13199, EC 5.3.1.9). Catalysed by transaldolase / glucose-6-phosphate isomerase: APA12_23120.
10. alpha-D-Glucose 6-phosphate <=> beta-D-Glucose 6-phosphate (R02739, EC 5.3.1.9). Catalysed by transaldolase / glucose-6-phosphate isomerase: APA12_23120.

Further reactions:
  D-Fructose 1,6-bisphosphate <=> D-Glyceraldehyde 3-phosphate. D-Fructose 1,6-bisphosphate <=> Glycerone phosphate + D-Glyceraldehyde 3-phosphate (R01068, EC 4.1.2.13). Catalysed by fructose-bisphosphate aldolase, class I: APA12_02600.
  D-Ribose 5-phosphate <=> 5-Phospho-alpha-D-ribose 1-diphosphate. ATP + D-Ribose 5-phosphate <=> AMP + 5-Phospho-alpha-D-ribose 1-diphosphate (R01049, EC 2.7.6.1). Catalysed by ribose-phosphate pyrophosphokinase: APA12_04120.
  D-Fructose 1,6-bisphosphate => D-Fructose 6-phosphate. D-Fructose 1,6-bisphosphate + H2O <=> D-Fructose 6-phosphate + Orthophosphate (R00762, EC 3.1.3.11). Catalysed by fructose-1,6-bisphosphatase II / sedoheptulose-1,7-bisphosphatase: APA12_21350.
  alpha-D-Glucose 6-phosphate <=> beta-D-Fructose 6-phosphate (R02740, EC 5.3.1.9). Catalysed by transaldolase / glucose-6-phosphate isomerase: APA12_23120.
  D-Gluconic acid => 6-Phospho-D-gluconate. ATP + D-Gluconic acid <=> ADP + 6-Phospho-D-gluconate (R01737, EC 2.7.1.12). Catalysed by gluconokinase: APA12_23170.
  D-Glycerate => 2-Phospho-D-glycerate. D-Glycerate + ATP <=> 2-Phospho-D-glycerate + ADP (R08572, EC 2.7.1.165). Catalysed by glycerate 2-kinase: APA12_00840, APA12_05700.
  D-Glucono-1,5-lactone => D-Gluconic acid. D-Glucono-1,5-lactone + H2O <=> D-Gluconic acid (R01519, EC 3.1.1.17). Catalysed by gluconolactonase: APA12_06170.
  alpha-D-Ribose 1-phosphate <=> D-Ribose 5-phosphate (R01057, EC 5.4.2.2). Catalysed by phosphoglucomutase: APA12_15810.
  D-Glucose => D-Glucono-1,5-lactone. D-Glucose + Ubiquinone <=> D-Glucono-1,5-lactone + Ubiquinol (R06620, EC 1.1.5.2). Catalysed by quinoprotein glucose dehydrogenase: APA12_06330, APA12_14620.

This pathway is Pentose phosphate pathway - Acetobacter pasteurianus IFO 3283-12.
KEGG pathway apg00030
Class: Metabolism > Carbohydrate metabolism

The pentose phosphate pathway is a process of glucose turnover that produces NADPH as reducing equivalents and pentoses as essential parts of nucleotides. There are two different phases in the pathway. One is irreversible oxidative phase in which glucose-6P is converted to ribulose-5P by oxidative decarboxylation, and NADPH is generated. The other is reversible non-oxidative phase in which phosphorylated sugars are interconverted to generate xylulose-5P, ribulose-5P, and ribose-5P. Phosphoribosyl pyrophosphate (PRPP) formed from ribose-5P is an activated compound used in the biosynthesis of histidine and purine/pyrimidine nucleotides. This pathway map also shows the Entner-Doudoroff pathway where 6-P-gluconate is dehydrated and then cleaved into pyruvate and glyceraldehyde-3P.

Modules complete in this genome:
  Pentose phosphate pathway (Pentose phosphate cycle) (M00004)
  PRPP biosynthesis, ribose-5P => PRPP (M00005)
  Pentose phosphate pathway, oxidative phase, glucose-6P => ribulose-5P (M00006)
  Pentose phosphate pathway, non-oxidative phase, fructose-6P => ribose-5P (M00007)
